AGORA2 Escherichia coli KTE176: Starch and sucrose metabolism
Organism: Escherichia coli KTE176
26 reactions and 28 genes.

reaction | equation | compartment | EC | gene rule | PMID
AMALT1: Amylomaltase (maltotriose) | Maltose + maltotriose -> D-glucose + Maltotetraose | cytosol | 2.4.1.25 | WKS_RS06275 | -
MADGBG: beta-glucosidase (methyl-alpha-D-glucoside) | H2O + alpha-Methyl-D-glucoside <-> D-glucose + methanol | cytosol | 3.2.1.21 | WP_000871492.1 | -
MBDGBG: beta-glucosidase | H2O + beta-Methylglucoside <-> D-glucose + methanol | cytosol | 3.2.1.21 | WP_000871492.1 | -
MLTP4: Maltose phosphorylase | Maltose + phosphate <-> beta D-Glucose 1-phosphate + D-glucose | cytosol | 2.4.1.8 | WKS_RS16545 and WKS_RS16545 | -
TREGLUDR2: alpha,alpha-Trehalose:orthophosphate beta-D-glucosyltransferase | phosphate + Trehalose <-> beta D-Glucose 1-phosphate + D-glucose | cytosol | 2.4.1.64 | WKS_RS16545 and WKS_RS16545 | -
S1FBFRCTSLT: Sucrose:sucrose 1F-beta-D-fructosyltransferase | 2 Sucrose <-> 1F-beta-D-Fructosylsucrose + D-glucose | cytosol | - | WKS_RS18670 or WP_001298298.1 | -
AMALT2: Amylomaltase (maltotetraose) | Maltose + Maltotetraose -> D-glucose + maltopentaose | cytosol | 2.4.1.25 | WKS_RS06275 | -
AMALT3: Amylomaltase (maltopentaose) | Maltose + maltopentaose -> D-glucose + Maltohexaose | cytosol | 2.4.1.25 | WKS_RS06275 | -
AMALT4: Amylomaltase (maltohexaose) | Maltose + Maltohexaose -> D-glucose + maltoheptaose | cytosol | 2.4.1.25 | WKS_RS06275 | -
MLTP3: Maltodextrin phosphorylase (maltoheptaose) | maltoheptaose + phosphate <-> D-Glucose 1-phosphate + Maltohexaose | cytosol | 2.4.1.1 | WKS_RS06270 or WP_000081889.1 | -
G16BPSi: 3 phospho D glyceroyl phosphate alpha D glucose 1 phosphate 6 phosphotransferase | 3-Phospho-D-glyceroyl phosphate + D-Glucose 1-phosphate -> 3-Phospho-D-glycerate + Alpha-D-Glucose 1,6-bisphosphate | cytosol | - | WKS_RS03365 | -
G1PPTi: D Glucose 1 phosphate D glucose 1 phosphate 6 phosphotransferase irreversible | 2 D-Glucose 1-phosphate + H+ -> Alpha-D-Glucose 1,6-bisphosphate + D-glucose | cytosol | - | WP_001297976.1 | -
MLTP1: Maltodextrin phosphorylase (maltopentaose) | maltopentaose + phosphate <-> D-Glucose 1-phosphate + Maltotetraose | cytosol | 2.4.1.1 | WP_000081889.1 or WKS_RS06270 | -
MLTP2: Maltodextrin phosphorylase (maltohexaose) | Maltohexaose + phosphate <-> D-Glucose 1-phosphate + maltopentaose | cytosol | 2.4.1.1 | WP_000081889.1 or WKS_RS06270 | -
BGLA: 1,4-beta-D-Glucan glucohydrolase | cellobiose + H2O -> 2 D-glucose | cytosol | 3.2.1.21 | WP_000871492.1 | -
CELLBK: beta-glucoside kinase, cellobiose kinase | ATP + cellobiose -> 6-Phospho-beta-D-glucosyl-(1,4)-D-glucose + ADP + H+ | cytosol | - | WP_001116600.1 or WKS_RS17915 | -
GLCS1: glycogen synthase (ADPGlc) | ADP alpha-D-glucoside(2-) -> ADP + Glycogen + H+ | cytosol | 2.4.1.21 | WKS_RS06170 | -
GLCP: glycogen phosphorylase | Glycogen + phosphate -> D-Glucose 1-phosphate | cytosol | - | (WKS_RS06270 or WP_000081889.1) or (WP_000993444.1 or WKS_RS06175) | -
MALT: Alpha-Glucosidase | H2O + Maltose -> 2 D-glucose | cytosol | 3.2.1.20 | WP_000695435.1 or WKS_RS21035 | -
MALT6PH: maltose-6-phosphate hydrolase | H2O + Maltose 6-phosphate -> D-Glucose 6-phosphate + D-glucose | cytosol | 3.2.1.122 | - | -
TRE6PS: alpha,alpha-trehalose-phosphate synthase (UDP-forming) | D-Glucose 6-phosphate + UDPglucose -> H+ + alpha,alpha-Trehalose 6-phosphate + UDP | cytosol | 2.4.1.15 | WKS_RS14150 | -
TRE6PH: trehalose-6-phosphate hydrolase | H2O + alpha,alpha-Trehalose 6-phosphate -> D-Glucose 6-phosphate + D-glucose | cytosol | 3.2.1.93 | WKS_RS01605 | -
TRE6PP: trehalose-phosphatase | H2O + alpha,alpha-Trehalose 6-phosphate -> phosphate + Trehalose | cytosol | 3.1.3.12 | WKS_RS14145 | -
TREH: Alpha, Alpha-Trehalase | H2O + Trehalose -> 2 D-glucose | cytosol | 3.2.1.28 | (WKS_RS17260 or WP_000841739.1 or WP_000934214.1) or WKS_RS05670 or (WP_000945903.1 or WKS_RS15480) | -
MALTATr: maltose O-acetyltransferase | Acetyl-CoA + Maltose <-> Acetyl-maltose + CoA | cytosol | 2.3.1.79 | WKS_RS20760 or WP_001621262.1 | -
UDPGP: UDPglucose Pyrophosphohydrolase | H2O + UDPglucose -> D-Glucose 1-phosphate + 2 H+ + UMP | cytosol | 3.6.1.45, 3.6.1.8, 3.6.1.9 | WKS_RS20655 | -

Genes: WKS_RS06275, WP_000871492.1, WP_001116600.1, WKS_RS17915, WKS_RS03365, WP_001297976.1, WKS_RS06270, WP_000081889.1, WP_000993444.1, WKS_RS06175, WKS_RS06170, WP_000695435.1, WKS_RS21035, WKS_RS20760, WP_001621262.1, WKS_RS16545, WKS_RS18670, WP_001298298.1, WKS_RS01605, WKS_RS14145, WKS_RS14150, WKS_RS17260, WP_000841739.1, WP_000934214.1, WKS_RS05670, WP_000945903.1, WKS_RS15480, WKS_RS20655